De Novo Triacylglycerol Biosynthesis TG(18:4(6Z,9Z,12Z,15Z)/18:1(11Z)/22:6(4Z,7Z,10Z,13Z,16Z,19Z)) (SMP0157990, PW159659)

Organism: Bos taurus
Category: Metabolite Pathway / Metabolic
Propagated by homology from SMP0025817

Summary
A triglyceride (TG, triacylglycerol, TAG, or triacylglyceride) is an ester derived from glycerol and three fatty acids. Triglycerides are the main constituents of body fat in humans and other animals, as well as vegetable fat. They are also present in the blood to enable the bidirectional transference of adipose fat and blood glucose from the liver, and are a major component of human skin oils. (Wikipedia) De novo biosynthesis of triglycerides is also known as the phosphatidic acid pathway, and it is mainly associated with the liver and adipose tissue. All membrane-localized enzymes are coloured dark green in the image. First, dihydroxyacetone phosphate (or glycerone phosphate) from glycolysis is used by the cytosolic enzyme glycerol-3-phosphate dehydrogenase [NAD(+)] to synthesize sn-glycerol 3-phosphate. Second, the mitochondrial outer membrane enzyme glycerol-3-phosphate acyltransferase esterifies an acyl-group to the sn-1 position of sn-glycerol 3-phosphate to form 1-acyl-sn-glycerol 3-phosphate (lysophosphatidic acid or LPA). The next three steps are localized to the endoplasmic reticulum membrane. The enzyme 1-acyl-sn-glycerol-3-phosphate acyltransferase converts LPA into phosphatidic acid (1,2-diacyl-sn-glycerol 3-phosphate) by esterifying an acyl-group to the sn-2 position of the glycerol backbone. Next, magnesium-dependent phosphatidate phosphatase catalyzes the conversion of phosphatidic acid into diacylglycerol. Last, the enzyme diacylglycerol O-acyltransferase synthesizes triacylglycerol from diacylglycerol and a fatty acyl-CoA.

Reactions among these elements
1. Dihydroxyacetone phosphate + NADH => Glycerol 3-phosphate + NAD; catalysed by Glycerol-3-phosphate dehydrogenase [NAD(+)], cytoplasmic (GPD1)
2. Stearidonoyl-CoA + Glycerol 3-phosphate => Coenzyme A + LysoPA(18:4(6Z,9Z,12Z,15Z)/0:0); catalysed by Glycerol-3-phosphate acyltransferase (GNPAT)
3. LysoPA(18:4(6Z,9Z,12Z,15Z)/0:0) + cis-Vaccenoyl-CoA => Coenzyme A + PA(18:4(6Z,9Z,12Z,15Z)/18:1(11Z)); catalysed by 1-Acyl-sn-glycerol-3-phosphate acyltransferase
4. PA(18:4(6Z,9Z,12Z,15Z)/18:1(11Z)) + Water => DG(18:4(6Z,9Z,12Z,15Z)/18:1(11Z)/0:0) + Phosphate; catalysed by Phosphatidate phosphatase
5. DG(18:4(6Z,9Z,12Z,15Z)/18:1(11Z)/0:0) + Docosahexaenoyl-CoA => TG(18:4(6Z,9Z,12Z,15Z)/18:1(11Z)/22:6(4Z,7Z,10Z,13Z,16Z,19Z)) + Coenzyme A; catalysed by Diacylglycerol O-acyltransferase

Proteins
Glycerol-3-phosphate dehydrogenase [NAD(+)], cytoplasmic (GPD1, Q5EA88)

Metabolites
cis-Vaccenoyl-CoA; Coenzyme A; DG(18:4(6Z,9Z,12Z,15Z)/18:1(11Z)/0:0); Dihydroxyacetone phosphate; Docosahexaenoyl-CoA; Glycerol 3-phosphate; Hydrogen Ion; LysoPA(18:4(6Z,9Z,12Z,15Z)/0:0); NAD; NADH; PA(18:4(6Z,9Z,12Z,15Z)/18:1(11Z)); Phosphate; Stearidonoyl-CoA; TG(18:4(6Z,9Z,12Z,15Z)/18:1(11Z)/22:6(4Z,7Z,10Z,13Z,16Z,19Z)); Water

References
PMID 16305752, PMID 16276094, PMID 11860120, PMID 19393038, PMID 11827942, PMID 12077321